Organism: Homo sapiens

Associated metabolites:
TG(16:0/14:0/24:0) (PMID 22342675); TG(16:0/14:0/14:1(9Z)) (PMID 22342675); TG(16:0/14:0/18:1(11Z)) (PMID 22342675); TG(16:0/14:0/20:1(11Z)) (PMID 22342675); TG(16:0/14:0/20:3(5Z,8Z,11Z)) (PMID 22342675); TG(16:0/14:0/22:1(13Z)) (PMID 22342675); TG(16:0/14:0/24:1(15Z)) (PMID 22342675); TG(16:0/14:0/18:3(6Z,9Z,12Z)) (PMID 22342675); TG(16:0/14:0/20:2n6) (PMID 22342675); TG(16:0/14:0/20:3n6) (PMID 22342675); TG(16:0/14:0/20:4(5Z,8Z,11Z,14Z)) (PMID 22342675); TG(16:0/14:0/22:2(13Z,16Z)) (PMID 22342675); TG(16:0/14:0/22:4(7Z,10Z,13Z,16Z)) (PMID 22342675); TG(16:0/14:0/22:5(4Z,7Z,10Z,13Z,16Z)) (PMID 22342675); TG(16:0/14:0/18:3(9Z,12Z,15Z)) (PMID 22342675); TG(16:0/14:0/18:4(6Z,9Z,12Z,15Z)) (PMID 22342675); TG(16:0/14:0/20:4(8Z,11Z,14Z,17Z)) (PMID 22342675); TG(16:0/14:0/20:5(5Z,8Z,11Z,14Z,17Z)) (PMID 22342675); TG(16:0/14:0/22:5(7Z,10Z,13Z,16Z,19Z)) (PMID 22342675); TG(16:0/14:0/22:6(4Z,7Z,10Z,13Z,16Z,19Z)) (PMID 22342675); TG(16:0/14:0/O-18:0) (PMID 22342675); TG(16:0/15:0/16:0) (PMID 22342675); TG(16:0/15:0/18:0) (PMID 22342675); TG(16:0/15:0/20:0) (PMID 22342675); TG(16:0/15:0/22:0) (PMID 22342675); TG(16:0/15:0/24:0) (PMID 22342675); TG(16:0/15:0/14:1(9Z)) (PMID 22342675); TG(16:0/15:0/16:1(9Z)) (PMID 22342675); TG(16:0/15:0/18:1(11Z)) (PMID 22342675); TG(16:0/15:0/18:1(9Z)) (PMID 22342675); TG(16:0/15:0/20:1(11Z)) (PMID 22342675); TG(16:0/15:0/20:3(5Z,8Z,11Z)) (PMID 22342675); TG(16:0/15:0/22:1(13Z)) (PMID 22342675); TG(16:0/15:0/24:1(15Z)) (PMID 22342675); TG(16:0/15:0/18:2(9Z,12Z)) (PMID 22342675); TG(16:0/15:0/18:3(6Z,9Z,12Z)) (PMID 22342675); TG(16:0/15:0/20:2n6) (PMID 22342675); TG(16:0/15:0/20:3n6) (PMID 22342675); TG(16:0/15:0/20:4(5Z,8Z,11Z,14Z)) (PMID 22342675); TG(16:0/15:0/22:2(13Z,16Z)) (PMID 22342675); TG(16:0/15:0/22:4(7Z,10Z,13Z,16Z)) (PMID 22342675); TG(16:0/15:0/22:5(4Z,7Z,10Z,13Z,16Z)) (PMID 22342675); TG(16:0/15:0/18:3(9Z,12Z,15Z)) (PMID 22342675); TG(16:0/15:0/18:4(6Z,9Z,12Z,15Z)) (PMID 22342675); TG(16:0/15:0/20:4(8Z,11Z,14Z,17Z)) (PMID 22342675); TG(16:0/15:0/20:5(5Z,8Z,11Z,14Z,17Z)) (PMID 22342675); TG(16:0/15:0/22:5(7Z,10Z,13Z,16Z,19Z)) (PMID 22342675); TG(16:0/15:0/22:6(4Z,7Z,10Z,13Z,16Z,19Z)) (PMID 22342675); TG(16:0/15:0/O-18:0) (PMID 22342675); TG(16:0/16:0/22:0) (PMID 22342675); TG(16:0/16:0/24:0) (PMID 22342675); TG(16:0/16:0/14:1(9Z)) (PMID 22342675); TG(16:0/16:0/20:3(5Z,8Z,11Z)) (PMID 22342675); TG(16:0/16:0/22:1(13Z)) (PMID 22342675); TG(16:0/16:0/24:1(15Z)) (PMID 22342675); TG(16:0/16:0/18:3(6Z,9Z,12Z)) (PMID 22342675); TG(16:0/16:0/20:2n6) (PMID 22342675); TG(16:0/16:0/20:3n6) (PMID 22342675); TG(16:0/16:0/22:2(13Z,16Z)) (PMID 22342675); TG(16:0/16:0/22:4(7Z,10Z,13Z,16Z)) (PMID 22342675); TG(16:0/16:0/22:5(4Z,7Z,10Z,13Z,16Z)) (PMID 22342675); TG(16:0/16:0/18:4(6Z,9Z,12Z,15Z)) (PMID 22342675); TG(16:0/16:0/20:4(8Z,11Z,14Z,17Z)) (PMID 22342675); TG(16:0/16:0/20:5(5Z,8Z,11Z,14Z,17Z)) (PMID 22342675); TG(16:0/16:0/22:5(7Z,10Z,13Z,16Z,19Z)) (PMID 22342675); TG(16:0/16:0/O-18:0) (PMID 22342675); TG(16:0/18:0/16:0) (PMID 22342675); TG(16:0/18:0/22:0) (PMID 22342675); TG(16:0/18:0/24:0) (PMID 22342675); TG(16:0/18:0/14:1(9Z)) (PMID 22342675); TG(16:0/18:0/16:1(9Z)) (PMID 22342675); TG(16:0/18:0/18:1(11Z)) (PMID 22342675); TG(16:0/18:0/20:3(5Z,8Z,11Z)) (PMID 22342675); TG(16:0/18:0/22:1(13Z)) (PMID 22342675); TG(16:0/18:0/24:1(15Z)) (PMID 22342675); TG(16:0/18:0/18:3(6Z,9Z,12Z)) (PMID 22342675); TG(16:0/18:0/20:2n6) (PMID 22342675); TG(16:0/18:0/20:3n6) (PMID 22342675); TG(16:0/18:0/22:2(13Z,16Z)) (PMID 22342675); TG(16:0/18:0/22:4(7Z,10Z,13Z,16Z)) (PMID 22342675); TG(16:0/18:0/22:5(4Z,7Z,10Z,13Z,16Z)) (PMID 22342675); TG(16:0/18:0/18:3(9Z,12Z,15Z)) (PMID 22342675); TG(16:0/18:0/18:4(6Z,9Z,12Z,15Z)) (PMID 22342675); TG(16:0/18:0/20:4(8Z,11Z,14Z,17Z)) (PMID 22342675); TG(16:0/18:0/20:5(5Z,8Z,11Z,14Z,17Z)) (PMID 22342675); TG(16:0/18:0/22:5(7Z,10Z,13Z,16Z,19Z)) (PMID 22342675); TG(16:0/18:0/22:6(4Z,7Z,10Z,13Z,16Z,19Z)) (PMID 22342675); TG(16:0/18:0/O-18:0) (PMID 22342675); TG(16:0/20:0/16:0) (PMID 22342675); TG(16:0/20:0/18:0) (PMID 22342675); TG(16:0/20:0/22:0) (PMID 22342675); TG(16:0/20:0/24:0) (PMID 22342675); TG(16:0/20:0/14:1(9Z)) (PMID 22342675); TG(16:0/20:0/16:1(9Z)) (PMID 22342675); TG(16:0/20:0/18:1(11Z)) (PMID 22342675); TG(16:0/20:0/18:1(9Z)) (PMID 22342675); TG(16:0/20:0/20:3(5Z,8Z,11Z)) (PMID 22342675); TG(16:0/20:0/22:1(13Z)) (PMID 22342675); TG(16:0/20:0/24:1(15Z)) (PMID 22342675); TG(16:0/20:0/18:2(9Z,12Z)) (PMID 22342675); TG(16:0/20:0/18:3(6Z,9Z,12Z)) (PMID 22342675); TG(16:0/20:0/20:2n6) (PMID 22342675); TG(16:0/20:0/20:3n6) (PMID 22342675); TG(16:0/20:0/22:2(13Z,16Z)) (PMID 22342675); TG(16:0/20:0/22:4(7Z,10Z,13Z,16Z)) (PMID 22342675); TG(16:0/20:0/22:5(4Z,7Z,10Z,13Z,16Z)) (PMID 22342675); TG(16:0/20:0/18:3(9Z,12Z,15Z)) (PMID 22342675); TG(16:0/20:0/18:4(6Z,9Z,12Z,15Z)) (PMID 22342675); TG(16:0/20:0/20:4(8Z,11Z,14Z,17Z)) (PMID 22342675); TG(16:0/20:0/20:5(5Z,8Z,11Z,14Z,17Z)) (PMID 22342675); TG(16:0/20:0/22:5(7Z,10Z,13Z,16Z,19Z)) (PMID 22342675); TG(16:0/20:0/22:6(4Z,7Z,10Z,13Z,16Z,19Z)) (PMID 22342675); TG(16:0/20:0/O-18:0) (PMID 22342675); TG(16:0/22:0/16:0) (PMID 22342675); TG(16:0/22:0/18:0) (PMID 22342675); TG(16:0/22:0/20:0) (PMID 22342675); TG(16:0/22:0/22:0) (PMID 22342675); TG(16:0/22:0/24:0) (PMID 22342675); TG(16:0/22:0/14:1(9Z)) (PMID 22342675); TG(16:0/22:0/16:1(9Z)) (PMID 22342675); TG(16:0/22:0/18:1(11Z)) (PMID 22342675); TG(16:0/22:0/18:1(9Z)) (PMID 22342675); TG(16:0/22:0/20:1(11Z)) (PMID 22342675); TG(16:0/22:0/20:3(5Z,8Z,11Z)) (PMID 22342675); TG(16:0/22:0/22:1(13Z)) (PMID 22342675); TG(16:0/22:0/24:1(15Z)) (PMID 22342675); TG(16:0/22:0/18:2(9Z,12Z)) (PMID 22342675); TG(16:0/22:0/18:3(6Z,9Z,12Z)) (PMID 22342675); TG(16:0/22:0/20:2n6) (PMID 22342675); TG(16:0/22:0/20:3n6) (PMID 22342675); TG(16:0/22:0/20:4(5Z,8Z,11Z,14Z)) (PMID 22342675); TG(16:0/22:0/22:2(13Z,16Z)) (PMID 22342675); TG(16:0/22:0/22:4(7Z,10Z,13Z,16Z)) (PMID 22342675); TG(16:0/22:0/22:5(4Z,7Z,10Z,13Z,16Z)) (PMID 22342675); TG(16:0/22:0/18:3(9Z,12Z,15Z)) (PMID 22342675); TG(16:0/22:0/18:4(6Z,9Z,12Z,15Z)) (PMID 22342675); TG(16:0/22:0/20:4(8Z,11Z,14Z,17Z)) (PMID 22342675); TG(16:0/22:0/20:5(5Z,8Z,11Z,14Z,17Z)) (PMID 22342675); TG(16:0/22:0/22:5(7Z,10Z,13Z,16Z,19Z)) (PMID 22342675); TG(16:0/22:0/22:6(4Z,7Z,10Z,13Z,16Z,19Z)) (PMID 22342675); TG(16:0/22:0/O-18:0) (PMID 22342675); TG(16:0/24:0/16:0) (PMID 22342675); TG(16:0/24:0/18:0) (PMID 22342675); TG(16:0/24:0/20:0) (PMID 22342675); TG(16:0/24:0/22:0) (PMID 22342675); TG(16:0/24:0/24:0) (PMID 22342675); TG(16:0/24:0/14:1(9Z)) (PMID 22342675); TG(16:0/24:0/16:1(9Z)) (PMID 22342675); TG(16:0/24:0/18:1(11Z)) (PMID 22342675); TG(16:0/24:0/18:1(9Z)) (PMID 22342675); TG(16:0/24:0/20:1(11Z)) (PMID 22342675); TG(16:0/24:0/20:3(5Z,8Z,11Z)) (PMID 22342675); TG(16:0/24:0/22:1(13Z)) (PMID 22342675); TG(16:0/24:0/24:1(15Z)) (PMID 22342675); TG(16:0/24:0/18:2(9Z,12Z)) (PMID 22342675); TG(16:0/24:0/18:3(6Z,9Z,12Z)) (PMID 22342675); TG(16:0/24:0/20:2n6) (PMID 22342675); TG(16:0/24:0/20:3n6) (PMID 22342675); TG(16:0/24:0/20:4(5Z,8Z,11Z,14Z)) (PMID 22342675); TG(16:0/24:0/22:2(13Z,16Z)) (PMID 22342675); TG(16:0/24:0/22:4(7Z,10Z,13Z,16Z)) (PMID 22342675); TG(16:0/24:0/22:5(4Z,7Z,10Z,13Z,16Z)) (PMID 22342675); TG(16:0/24:0/18:3(9Z,12Z,15Z)) (PMID 22342675); TG(16:0/24:0/18:4(6Z,9Z,12Z,15Z)) (PMID 22342675); TG(16:0/24:0/20:4(8Z,11Z,14Z,17Z)) (PMID 22342675); TG(16:0/24:0/20:5(5Z,8Z,11Z,14Z,17Z)) (PMID 22342675); TG(16:0/24:0/22:5(7Z,10Z,13Z,16Z,19Z)) (PMID 22342675); TG(16:0/24:0/22:6(4Z,7Z,10Z,13Z,16Z,19Z)) (PMID 22342675); TG(16:0/24:0/O-18:0) (PMID 22342675); TG(16:0/14:1(9Z)/16:0) (PMID 22342675); TG(16:0/14:1(9Z)/18:0) (PMID 22342675); TG(16:0/14:1(9Z)/20:0) (PMID 22342675); TG(16:0/14:1(9Z)/22:0) (PMID 22342675); TG(16:0/14:1(9Z)/24:0) (PMID 22342675); TG(16:0/14:1(9Z)/14:1(9Z)) (PMID 22342675); TG(16:0/14:1(9Z)/16:1(9Z)) (PMID 22342675); TG(16:0/14:1(9Z)/18:1(11Z)) (PMID 22342675); TG(16:0/14:1(9Z)/18:1(9Z)) (PMID 22342675); TG(16:0/14:1(9Z)/20:1(11Z)) (PMID 22342675); TG(16:0/14:1(9Z)/20:3(5Z,8Z,11Z)) (PMID 22342675); TG(16:0/14:1(9Z)/22:1(13Z)) (PMID 22342675); TG(16:0/14:1(9Z)/24:1(15Z)) (PMID 22342675); TG(16:0/14:1(9Z)/18:2(9Z,12Z)) (PMID 22342675); TG(16:0/14:1(9Z)/18:3(6Z,9Z,12Z)) (PMID 22342675); TG(16:0/14:1(9Z)/20:2n6) (PMID 22342675); TG(16:0/14:1(9Z)/20:3n6) (PMID 22342675); TG(16:0/14:1(9Z)/20:4(5Z,8Z,11Z,14Z)) (PMID 22342675); TG(16:0/14:1(9Z)/22:2(13Z,16Z)) (PMID 22342675); TG(16:0/14:1(9Z)/22:4(7Z,10Z,13Z,16Z)) (PMID 22342675); TG(16:0/14:1(9Z)/22:5(4Z,7Z,10Z,13Z,16Z)) (PMID 22342675); TG(16:0/14:1(9Z)/18:3(9Z,12Z,15Z)) (PMID 22342675); TG(16:0/14:1(9Z)/18:4(6Z,9Z,12Z,15Z)) (PMID 22342675); TG(16:0/14:1(9Z)/20:4(8Z,11Z,14Z,17Z)) (PMID 22342675); TG(16:0/14:1(9Z)/20:5(5Z,8Z,11Z,14Z,17Z)) (PMID 22342675); TG(16:0/14:1(9Z)/22:5(7Z,10Z,13Z,16Z,19Z)) (PMID 22342675); TG(16:0/14:1(9Z)/22:6(4Z,7Z,10Z,13Z,16Z,19Z)) (PMID 22342675); TG(16:0/14:1(9Z)/O-18:0) (PMID 22342675); TG(16:0/16:1(9Z)/16:0) (PMID 22342675); TG(16:0/16:1(9Z)/22:0) (PMID 22342675); TG(16:0/16:1(9Z)/24:0) (PMID 22342675); TG(16:0/16:1(9Z)/14:1(9Z)) (PMID 22342675); TG(16:0/16:1(9Z)/18:1(11Z)) (PMID 22342675); TG(16:0/16:1(9Z)/20:3(5Z,8Z,11Z)) (PMID 22342675); TG(16:0/16:1(9Z)/22:1(13Z)) (PMID 22342675); TG(16:0/16:1(9Z)/24:1(15Z)) (PMID 22342675); TG(16:0/16:1(9Z)/18:3(6Z,9Z,12Z)) (PMID 22342675); TG(16:0/16:1(9Z)/20:2n6) (PMID 22342675); TG(16:0/16:1(9Z)/20:3n6) (PMID 22342675); TG(16:0/16:1(9Z)/22:2(13Z,16Z)) (PMID 22342675); TG(16:0/16:1(9Z)/22:4(7Z,10Z,13Z,16Z)) (PMID 22342675); TG(16:0/16:1(9Z)/22:5(4Z,7Z,10Z,13Z,16Z)) (PMID 22342675); TG(16:0/16:1(9Z)/18:3(9Z,12Z,15Z)) (PMID 22342675); TG(16:0/16:1(9Z)/18:4(6Z,9Z,12Z,15Z)) (PMID 22342675); TG(16:0/16:1(9Z)/20:4(8Z,11Z,14Z,17Z)) (PMID 22342675); TG(16:0/16:1(9Z)/20:5(5Z,8Z,11Z,14Z,17Z)) (PMID 22342675); TG(16:0/16:1(9Z)/22:5(7Z,10Z,13Z,16Z,19Z)) (PMID 22342675); TG(16:0/16:1(9Z)/22:6(4Z,7Z,10Z,13Z,16Z,19Z)) (PMID 22342675); TG(16:0/16:1(9Z)/O-18:0) (PMID 22342675); TG(16:0/18:1(11Z)/16:0) (PMID 22342675); TG(16:0/18:1(11Z)/18:0) (PMID 22342675); TG(16:0/18:1(11Z)/20:0) (PMID 22342675); TG(16:0/18:1(11Z)/22:0) (PMID 22342675); TG(16:0/18:1(11Z)/24:0) (PMID 22342675); TG(16:0/18:1(11Z)/14:1(9Z)) (PMID 22342675); TG(16:0/18:1(11Z)/16:1(9Z)) (PMID 22342675); TG(16:0/18:1(11Z)/18:1(11Z)) (PMID 22342675); TG(16:0/18:1(11Z)/18:1(9Z)) (PMID 22342675); TG(16:0/18:1(11Z)/20:1(11Z)) (PMID 22342675); TG(16:0/18:1(11Z)/20:3(5Z,8Z,11Z)) (PMID 22342675); TG(16:0/18:1(11Z)/22:1(13Z)) (PMID 22342675); TG(16:0/18:1(11Z)/24:1(15Z)) (PMID 22342675); TG(16:0/18:1(11Z)/18:2(9Z,12Z)) (PMID 22342675); TG(16:0/18:1(11Z)/18:3(6Z,9Z,12Z)) (PMID 22342675); TG(16:0/18:1(11Z)/20:2n6) (PMID 22342675); TG(16:0/18:1(11Z)/20:3n6) (PMID 22342675); TG(16:0/18:1(11Z)/20:4(5Z,8Z,11Z,14Z)) (PMID 22342675); TG(16:0/18:1(11Z)/22:2(13Z,16Z)) (PMID 22342675); TG(16:0/18:1(11Z)/22:4(7Z,10Z,13Z,16Z)) (PMID 22342675); TG(16:0/18:1(11Z)/22:5(4Z,7Z,10Z,13Z,16Z)) (PMID 22342675); TG(16:0/18:1(11Z)/18:3(9Z,12Z,15Z)) (PMID 22342675); TG(16:0/18:1(11Z)/18:4(6Z,9Z,12Z,15Z)) (PMID 22342675); TG(16:0/18:1(11Z)/20:4(8Z,11Z,14Z,17Z)) (PMID 22342675); TG(16:0/18:1(11Z)/20:5(5Z,8Z,11Z,14Z,17Z)) (PMID 22342675); TG(16:0/18:1(11Z)/22:5(7Z,10Z,13Z,16Z,19Z)) (PMID 22342675); TG(16:0/18:1(11Z)/22:6(4Z,7Z,10Z,13Z,16Z,19Z)) (PMID 22342675); TG(16:0/18:1(11Z)/O-18:0) (PMID 22342675); TG(16:0/18:1(9Z)/16:0) (PMID 22342675); TG(16:0/18:1(9Z)/18:0) (PMID 22342675); TG(16:0/18:1(9Z)/22:0) (PMID 22342675); TG(16:0/18:1(9Z)/24:0) (PMID 22342675); TG(16:0/18:1(9Z)/14:1(9Z)) (PMID 22342675); TG(16:0/18:1(9Z)/16:1(9Z)) (PMID 22342675); TG(16:0/18:1(9Z)/18:1(11Z)) (PMID 22342675); TG(16:0/18:1(9Z)/20:3(5Z,8Z,11Z)) (PMID 22342675); TG(16:0/18:1(9Z)/22:1(13Z)) (PMID 22342675); TG(16:0/18:1(9Z)/24:1(15Z)) (PMID 22342675); TG(16:0/18:1(9Z)/18:3(6Z,9Z,12Z)) (PMID 22342675); TG(16:0/18:1(9Z)/20:2n6) (PMID 22342675); TG(16:0/18:1(9Z)/20:3n6) (PMID 22342675); TG(16:0/18:1(9Z)/22:2(13Z,16Z)) (PMID 22342675); TG(16:0/18:1(9Z)/22:4(7Z,10Z,13Z,16Z)) (PMID 22342675); TG(16:0/18:1(9Z)/22:5(4Z,7Z,10Z,13Z,16Z)) (PMID 22342675); TG(16:0/18:1(9Z)/18:3(9Z,12Z,15Z)) (PMID 22342675); TG(16:0/18:1(9Z)/18:4(6Z,9Z,12Z,15Z)) (PMID 22342675); TG(16:0/18:1(9Z)/20:4(8Z,11Z,14Z,17Z)) (PMID 22342675); TG(16:0/18:1(9Z)/20:5(5Z,8Z,11Z,14Z,17Z)) (PMID 22342675); TG(16:0/18:1(9Z)/22:5(7Z,10Z,13Z,16Z,19Z)) (PMID 22342675); TG(16:0/18:1(9Z)/22:6(4Z,7Z,10Z,13Z,16Z,19Z)) (PMID 22342675); TG(16:0/18:1(9Z)/O-18:0) (PMID 22342675); TG(16:0/20:1(11Z)/16:0) (PMID 22342675); TG(16:0/20:1(11Z)/18:0) (PMID 22342675); TG(16:0/20:1(11Z)/20:0) (PMID 22342675); TG(16:0/20:1(11Z)/22:0) (PMID 22342675); TG(16:0/20:1(11Z)/24:0) (PMID 22342675); TG(16:0/20:1(11Z)/14:1(9Z)) (PMID 22342675); TG(16:0/20:1(11Z)/16:1(9Z)) (PMID 22342675); TG(16:0/20:1(11Z)/18:1(11Z)) (PMID 22342675); TG(16:0/20:1(11Z)/18:1(9Z)) (PMID 22342675); TG(16:0/20:1(11Z)/20:3(5Z,8Z,11Z)) (PMID 22342675); TG(16:0/20:1(11Z)/22:1(13Z)) (PMID 22342675); TG(16:0/20:1(11Z)/24:1(15Z)) (PMID 22342675); TG(16:0/20:1(11Z)/18:2(9Z,12Z)) (PMID 22342675); TG(16:0/20:1(11Z)/18:3(6Z,9Z,12Z)) (PMID 22342675); TG(16:0/20:1(11Z)/20:2n6) (PMID 22342675); TG(16:0/20:1(11Z)/20:3n6) (PMID 22342675); TG(16:0/20:1(11Z)/22:2(13Z,16Z)) (PMID 22342675); TG(16:0/20:1(11Z)/22:4(7Z,10Z,13Z,16Z)) (PMID 22342675); TG(16:0/20:1(11Z)/22:5(4Z,7Z,10Z,13Z,16Z)) (PMID 22342675); TG(16:0/20:1(11Z)/18:3(9Z,12Z,15Z)) (PMID 22342675); TG(16:0/20:1(11Z)/18:4(6Z,9Z,12Z,15Z)) (PMID 22342675); TG(16:0/20:1(11Z)/20:4(8Z,11Z,14Z,17Z)) (PMID 22342675); TG(16:0/20:1(11Z)/20:5(5Z,8Z,11Z,14Z,17Z)) (PMID 22342675); TG(16:0/20:1(11Z)/22:5(7Z,10Z,13Z,16Z,19Z)) (PMID 22342675); TG(16:0/20:1(11Z)/22:6(4Z,7Z,10Z,13Z,16Z,19Z)) (PMID 22342675); TG(16:0/20:1(11Z)/O-18:0) (PMID 22342675); TG(16:0/20:3(5Z,8Z,11Z)/16:0) (PMID 22342675); TG(16:0/20:3(5Z,8Z,11Z)/18:0) (PMID 22342675); TG(16:0/20:3(5Z,8Z,11Z)/20:0) (PMID 22342675); TG(16:0/20:3(5Z,8Z,11Z)/22:0) (PMID 22342675); TG(16:0/20:3(5Z,8Z,11Z)/24:0) (PMID 22342675); TG(16:0/20:3(5Z,8Z,11Z)/14:1(9Z)) (PMID 22342675); TG(16:0/20:3(5Z,8Z,11Z)/16:1(9Z)) (PMID 22342675); TG(16:0/20:3(5Z,8Z,11Z)/18:1(11Z)) (PMID 22342675); TG(16:0/20:3(5Z,8Z,11Z)/18:1(9Z)) (PMID 22342675); TG(16:0/20:3(5Z,8Z,11Z)/20:1(11Z)) (PMID 22342675); TG(16:0/20:3(5Z,8Z,11Z)/20:3(5Z,8Z,11Z)) (PMID 22342675); TG(16:0/20:3(5Z,8Z,11Z)/22:1(13Z)) (PMID 22342675); TG(16:0/20:3(5Z,8Z,11Z)/24:1(15Z)) (PMID 22342675); TG(16:0/20:3(5Z,8Z,11Z)/18:2(9Z,12Z)) (PMID 22342675); TG(16:0/20:3(5Z,8Z,11Z)/18:3(6Z,9Z,12Z)) (PMID 22342675); TG(16:0/20:3(5Z,8Z,11Z)/20:2n6) (PMID 22342675); TG(16:0/20:3(5Z,8Z,11Z)/20:3n6) (PMID 22342675); TG(16:0/20:3(5Z,8Z,11Z)/20:4(5Z,8Z,11Z,14Z)) (PMID 22342675); TG(16:0/20:3(5Z,8Z,11Z)/22:2(13Z,16Z)) (PMID 22342675); TG(16:0/20:3(5Z,8Z,11Z)/22:4(7Z,10Z,13Z,16Z)) (PMID 22342675); TG(16:0/20:3(5Z,8Z,11Z)/22:5(4Z,7Z,10Z,13Z,16Z)) (PMID 22342675); TG(16:0/20:3(5Z,8Z,11Z)/18:3(9Z,12Z,15Z)) (PMID 22342675); TG(16:0/20:3(5Z,8Z,11Z)/18:4(6Z,9Z,12Z,15Z)) (PMID 22342675); TG(16:0/20:3(5Z,8Z,11Z)/20:4(8Z,11Z,14Z,17Z)) (PMID 22342675); TG(16:0/20:3(5Z,8Z,11Z)/20:5(5Z,8Z,11Z,14Z,17Z)) (PMID 22342675); TG(16:0/20:3(5Z,8Z,11Z)/22:5(7Z,10Z,13Z,16Z,19Z)) (PMID 22342675); TG(16:0/20:3(5Z,8Z,11Z)/22:6(4Z,7Z,10Z,13Z,16Z,19Z)) (PMID 22342675); TG(16:0/20:3(5Z,8Z,11Z)/O-18:0) (PMID 22342675); TG(16:0/22:1(13Z)/16:0) (PMID 22342675); TG(16:0/22:1(13Z)/18:0) (PMID 22342675); TG(16:0/22:1(13Z)/20:0) (PMID 22342675); TG(16:0/22:1(13Z)/22:0) (PMID 22342675); TG(16:0/22:1(13Z)/24:0) (PMID 22342675); TG(16:0/22:1(13Z)/14:1(9Z)) (PMID 22342675); TG(16:0/22:1(13Z)/16:1(9Z)) (PMID 22342675); TG(16:0/22:1(13Z)/18:1(11Z)) (PMID 22342675); TG(16:0/22:1(13Z)/18:1(9Z)) (PMID 22342675); TG(16:0/22:1(13Z)/20:1(11Z)) (PMID 22342675); TG(16:0/22:1(13Z)/20:3(5Z,8Z,11Z)) (PMID 22342675); TG(16:0/22:1(13Z)/22:1(13Z)) (PMID 22342675); TG(16:0/22:1(13Z)/24:1(15Z)) (PMID 22342675); TG(16:0/22:1(13Z)/18:2(9Z,12Z)) (PMID 22342675); TG(16:0/22:1(13Z)/18:3(6Z,9Z,12Z)) (PMID 22342675); TG(16:0/22:1(13Z)/20:2n6) (PMID 22342675); TG(16:0/22:1(13Z)/20:3n6) (PMID 22342675); TG(16:0/22:1(13Z)/20:4(5Z,8Z,11Z,14Z)) (PMID 22342675); TG(16:0/22:1(13Z)/22:2(13Z,16Z)) (PMID 22342675); TG(16:0/22:1(13Z)/22:4(7Z,10Z,13Z,16Z)) (PMID 22342675); TG(16:0/22:1(13Z)/22:5(4Z,7Z,10Z,13Z,16Z)) (PMID 22342675); TG(16:0/22:1(13Z)/18:3(9Z,12Z,15Z)) (PMID 22342675); TG(16:0/22:1(13Z)/18:4(6Z,9Z,12Z,15Z)) (PMID 22342675); TG(16:0/22:1(13Z)/20:4(8Z,11Z,14Z,17Z)) (PMID 22342675); TG(16:0/22:1(13Z)/20:5(5Z,8Z,11Z,14Z,17Z)) (PMID 22342675); TG(16:0/22:1(13Z)/22:5(7Z,10Z,13Z,16Z,19Z)) (PMID 22342675); TG(16:0/22:1(13Z)/22:6(4Z,7Z,10Z,13Z,16Z,19Z)) (PMID 22342675); TG(16:0/22:1(13Z)/O-18:0) (PMID 22342675); TG(16:0/24:1(15Z)/16:0) (PMID 22342675); TG(16:0/24:1(15Z)/18:0) (PMID 22342675); TG(16:0/24:1(15Z)/20:0) (PMID 22342675); TG(16:0/24:1(15Z)/22:0) (PMID 22342675); TG(16:0/24:1(15Z)/24:0) (PMID 22342675); TG(16:0/24:1(15Z)/14:1(9Z)) (PMID 22342675); TG(16:0/24:1(15Z)/16:1(9Z)) (PMID 22342675); TG(16:0/24:1(15Z)/18:1(11Z)) (PMID 22342675); TG(16:0/24:1(15Z)/18:1(9Z)) (PMID 22342675); TG(16:0/24:1(15Z)/20:1(11Z)) (PMID 22342675); TG(16:0/24:1(15Z)/20:3(5Z,8Z,11Z)) (PMID 22342675); TG(16:0/24:1(15Z)/22:1(13Z)) (PMID 22342675); TG(16:0/24:1(15Z)/24:1(15Z)) (PMID 22342675); TG(16:0/24:1(15Z)/18:2(9Z,12Z)) (PMID 22342675); TG(16:0/24:1(15Z)/18:3(6Z,9Z,12Z)) (PMID 22342675); TG(16:0/24:1(15Z)/20:2n6) (PMID 22342675); TG(16:0/24:1(15Z)/20:3n6) (PMID 22342675); TG(16:0/24:1(15Z)/20:4(5Z,8Z,11Z,14Z)) (PMID 22342675); TG(16:0/24:1(15Z)/22:2(13Z,16Z)) (PMID 22342675); TG(16:0/24:1(15Z)/22:4(7Z,10Z,13Z,16Z)) (PMID 22342675); TG(16:0/24:1(15Z)/22:5(4Z,7Z,10Z,13Z,16Z)) (PMID 22342675); TG(16:0/24:1(15Z)/18:3(9Z,12Z,15Z)) (PMID 22342675); TG(16:0/24:1(15Z)/18:4(6Z,9Z,12Z,15Z)) (PMID 22342675); TG(16:0/24:1(15Z)/20:4(8Z,11Z,14Z,17Z)) (PMID 22342675); TG(16:0/24:1(15Z)/20:5(5Z,8Z,11Z,14Z,17Z)) (PMID 22342675); TG(16:0/24:1(15Z)/22:5(7Z,10Z,13Z,16Z,19Z)) (PMID 22342675); TG(16:0/24:1(15Z)/22:6(4Z,7Z,10Z,13Z,16Z,19Z)) (PMID 22342675); TG(16:0/24:1(15Z)/O-18:0) (PMID 22342675); TG(16:0/18:2(9Z,12Z)/16:0) (PMID 22342675); TG(16:0/18:2(9Z,12Z)/18:0) (PMID 22342675); TG(16:0/18:2(9Z,12Z)/22:0) (PMID 22342675); TG(16:0/18:2(9Z,12Z)/24:0) (PMID 22342675); TG(16:0/18:2(9Z,12Z)/14:1(9Z)) (PMID 22342675); TG(16:0/18:2(9Z,12Z)/16:1(9Z)) (PMID 22342675); TG(16:0/18:2(9Z,12Z)/18:1(11Z)) (PMID 22342675); TG(16:0/18:2(9Z,12Z)/18:1(9Z)) (PMID 22342675); TG(16:0/18:2(9Z,12Z)/20:3(5Z,8Z,11Z)) (PMID 22342675); TG(16:0/18:2(9Z,12Z)/22:1(13Z)) (PMID 22342675); TG(16:0/18:2(9Z,12Z)/24:1(15Z)) (PMID 22342675); TG(16:0/18:2(9Z,12Z)/18:3(6Z,9Z,12Z)) (PMID 22342675); TG(16:0/18:2(9Z,12Z)/20:2n6) (PMID 22342675); TG(16:0/18:2(9Z,12Z)/20:3n6) (PMID 22342675); TG(16:0/18:2(9Z,12Z)/22:2(13Z,16Z)) (PMID 22342675); TG(16:0/18:2(9Z,12Z)/22:4(7Z,10Z,13Z,16Z)) (PMID 22342675); TG(16:0/18:2(9Z,12Z)/22:5(4Z,7Z,10Z,13Z,16Z)) (PMID 22342675); TG(16:0/18:2(9Z,12Z)/18:3(9Z,12Z,15Z)) (PMID 22342675); TG(16:0/18:2(9Z,12Z)/18:4(6Z,9Z,12Z,15Z)) (PMID 22342675); TG(16:0/18:2(9Z,12Z)/20:4(8Z,11Z,14Z,17Z)) (PMID 22342675); TG(16:0/18:2(9Z,12Z)/20:5(5Z,8Z,11Z,14Z,17Z)) (PMID 22342675); TG(16:0/18:2(9Z,12Z)/22:5(7Z,10Z,13Z,16Z,19Z)) (PMID 22342675); TG(16:0/18:2(9Z,12Z)/22:6(4Z,7Z,10Z,13Z,16Z,19Z)) (PMID 22342675); TG(16:0/18:2(9Z,12Z)/O-18:0) (PMID 22342675); TG(16:0/18:3(6Z,9Z,12Z)/16:0) (PMID 22342675); TG(16:0/18:3(6Z,9Z,12Z)/18:0) (PMID 22342675); TG(16:0/18:3(6Z,9Z,12Z)/20:0) (PMID 22342675); TG(16:0/18:3(6Z,9Z,12Z)/22:0) (PMID 22342675); TG(16:0/18:3(6Z,9Z,12Z)/24:0) (PMID 22342675); TG(16:0/18:3(6Z,9Z,12Z)/14:1(9Z)) (PMID 22342675); TG(16:0/18:3(6Z,9Z,12Z)/16:1(9Z)) (PMID 22342675); TG(16:0/18:3(6Z,9Z,12Z)/18:1(11Z)) (PMID 22342675); TG(16:0/18:3(6Z,9Z,12Z)/18:1(9Z)) (PMID 22342675); TG(16:0/18:3(6Z,9Z,12Z)/20:1(11Z)) (PMID 22342675); TG(16:0/18:3(6Z,9Z,12Z)/20:3(5Z,8Z,11Z)) (PMID 22342675); TG(16:0/18:3(6Z,9Z,12Z)/22:1(13Z)) (PMID 22342675); TG(16:0/18:3(6Z,9Z,12Z)/24:1(15Z)) (PMID 22342675); TG(16:0/18:3(6Z,9Z,12Z)/18:2(9Z,12Z)) (PMID 22342675); TG(16:0/18:3(6Z,9Z,12Z)/18:3(6Z,9Z,12Z)) (PMID 22342675); TG(16:0/18:3(6Z,9Z,12Z)/20:2n6) (PMID 22342675); TG(16:0/18:3(6Z,9Z,12Z)/20:3n6) (PMID 22342675); TG(16:0/18:3(6Z,9Z,12Z)/20:4(5Z,8Z,11Z,14Z)) (PMID 22342675); TG(16:0/18:3(6Z,9Z,12Z)/22:2(13Z,16Z)) (PMID 22342675); TG(16:0/18:3(6Z,9Z,12Z)/22:4(7Z,10Z,13Z,16Z)) (PMID 22342675); TG(16:0/18:3(6Z,9Z,12Z)/22:5(4Z,7Z,10Z,13Z,16Z)) (PMID 22342675); TG(16:0/18:3(6Z,9Z,12Z)/18:3(9Z,12Z,15Z)) (PMID 22342675); TG(16:0/18:3(6Z,9Z,12Z)/18:4(6Z,9Z,12Z,15Z)) (PMID 22342675); TG(16:0/18:3(6Z,9Z,12Z)/20:4(8Z,11Z,14Z,17Z)) (PMID 22342675); TG(16:0/18:3(6Z,9Z,12Z)/20:5(5Z,8Z,11Z,14Z,17Z)) (PMID 22342675); TG(16:0/18:3(6Z,9Z,12Z)/22:5(7Z,10Z,13Z,16Z,19Z)) (PMID 22342675); TG(16:0/18:3(6Z,9Z,12Z)/22:6(4Z,7Z,10Z,13Z,16Z,19Z)) (PMID 22342675); TG(16:0/18:3(6Z,9Z,12Z)/O-18:0) (PMID 22342675); TG(16:0/20:2n6/16:0) (PMID 22342675); TG(16:0/20:2n6/18:0) (PMID 22342675); TG(16:0/20:2n6/20:0) (PMID 22342675); TG(16:0/20:2n6/22:0) (PMID 22342675); TG(16:0/20:2n6/24:0) (PMID 22342675); TG(16:0/20:2n6/14:1(9Z)) (PMID 22342675); TG(16:0/20:2n6/16:1(9Z)) (PMID 22342675); TG(16:0/20:2n6/18:1(11Z)) (PMID 22342675); TG(16:0/20:2n6/18:1(9Z)) (PMID 22342675); TG(16:0/20:2n6/20:1(11Z)) (PMID 22342675); TG(16:0/20:2n6/20:3(5Z,8Z,11Z)) (PMID 22342675); TG(16:0/20:2n6/22:1(13Z)) (PMID 22342675); TG(16:0/20:2n6/24:1(15Z)) (PMID 22342675); TG(16:0/20:2n6/18:2(9Z,12Z)) (PMID 22342675); TG(16:0/20:2n6/18:3(6Z,9Z,12Z)) (PMID 22342675); TG(16:0/20:2n6/20:2n6) (PMID 22342675); TG(16:0/20:2n6/20:3n6) (PMID 22342675); TG(16:0/20:2n6/20:4(5Z,8Z,11Z,14Z)) (PMID 22342675); TG(16:0/20:2n6/22:2(13Z,16Z)) (PMID 22342675); TG(16:0/20:2n6/22:4(7Z,10Z,13Z,16Z)) (PMID 22342675); TG(16:0/20:2n6/22:5(4Z,7Z,10Z,13Z,16Z)) (PMID 22342675); TG(16:0/20:2n6/18:3(9Z,12Z,15Z)) (PMID 22342675); TG(16:0/20:2n6/18:4(6Z,9Z,12Z,15Z)) (PMID 22342675); TG(16:0/20:2n6/20:4(8Z,11Z,14Z,17Z)) (PMID 22342675); TG(16:0/20:2n6/20:5(5Z,8Z,11Z,14Z,17Z)) (PMID 22342675); TG(16:0/20:2n6/22:5(7Z,10Z,13Z,16Z,19Z)) (PMID 22342675); TG(16:0/20:2n6/22:6(4Z,7Z,10Z,13Z,16Z,19Z)) (PMID 22342675); TG(16:0/20:2n6/O-18:0) (PMID 22342675); TG(16:0/20:3n6/16:0) (PMID 22342675); TG(16:0/20:3n6/18:0) (PMID 22342675); TG(16:0/20:3n6/20:0) (PMID 22342675); TG(16:0/20:3n6/22:0) (PMID 22342675); TG(16:0/20:3n6/24:0) (PMID 22342675); TG(16:0/20:3n6/14:1(9Z)) (PMID 22342675); TG(16:0/20:3n6/16:1(9Z)) (PMID 22342675); TG(16:0/20:3n6/18:1(11Z)) (PMID 22342675); TG(16:0/20:3n6/18:1(9Z)) (PMID 22342675); TG(16:0/20:3n6/20:1(11Z)) (PMID 22342675); TG(16:0/20:3n6/20:3(5Z,8Z,11Z)) (PMID 22342675); TG(16:0/20:3n6/22:1(13Z)) (PMID 22342675); TG(16:0/20:3n6/24:1(15Z)) (PMID 22342675); TG(16:0/20:3n6/18:2(9Z,12Z)) (PMID 22342675); TG(16:0/20:3n6/18:3(6Z,9Z,12Z)) (PMID 22342675); TG(16:0/20:3n6/20:2n6) (PMID 22342675); TG(16:0/20:3n6/20:3n6) (PMID 22342675); TG(16:0/20:3n6/20:4(5Z,8Z,11Z,14Z)) (PMID 22342675); TG(16:0/20:3n6/22:2(13Z,16Z)) (PMID 22342675); TG(16:0/20:3n6/22:4(7Z,10Z,13Z,16Z)) (PMID 22342675); TG(16:0/20:3n6/22:5(4Z,7Z,10Z,13Z,16Z)) (PMID 22342675)

Protein: Apolipoprotein B-100 (gene APOB, UniProt P04114, HMDBP02081, locus 2p24-p23); also called Apo B-100, Apo B-48, Apolipoprotein B-48 (part 5 of 36)